One subsystem of Generated from BioCyc Pathway/Genome Database (ErlonMendes/Engenharia-Quimica-MATLAB), a genome-scale metabolic model of Clostridium acetobutylicum ATCC 824: 8 reactions and 4 genes.

reaction | equation | compartment | EC | gene rule | PMID
(S)-Malate hydro-lyase | (S)-malate <=> fumarate + H2O | CCO-CYTOSOL | 4.2.1.2 | (CA_C3090) or (CA_C3091) | -
Citrate oxaloacetate-lyase ((pro-3S)-CH2COO- -> acetyl-CoA) | oxaloacetate + acetyl-CoA + H2O => H+ + citrate + coenzyme A | CCO-CYTOSOL | 2.3.3.1, 2.3.3.16 | - | -
citrate hydro-lyase | citrate => cis-aconitate + H2O | CCO-CYTOSOL | - | CA_C0971 | -
2-methylaconitate hydratase | cis-aconitate + H2O => D-threo-isocitrate | CCO-CYTOSOL | - | CA_C0971 | -
IDH (ambiguous) | D-threo-isocitrate + NADP+ => 2-oxoglutarate + CO2 + NADPH | CCO-CYTOSOL | 1.1.1.42 | CA_C0972 | -
Oxalosuccinate:NADP+ oxidoreductase (decarboxylating) | oxalosuccinate + H+ <=> 2-oxoglutarate + CO2 | CCO-CYTOSOL | - | CA_C0972 | -
IDH (ambiguous) | D-threo-isocitrate + NADP+ <=> oxalosuccinate + NADPH + H+ | CCO-CYTOSOL | - | CA_C0972 | -
FRD | a menaquinol [CCO-CYTOSOL] + fumarate [CCO-IN] <=> a menaquinone [CCO-CYTOSOL] + succinate [CCO-IN] | several | 1.3.5.4 | - | -

Genes: CA_C3090, CA_C3091, CA_C0972, CA_C0971

Subsystem: REDCITCYC, ANARESP1-PWY, FERMENTATION-PWY